Geraniol degradation in an organism or community that the file does not name
Subsystem of Pseudomonas_SEED_model (YongNie-PKU/GSMM-models), a genome-scale metabolic model of an organism or community that the file does not name. It holds 4 reactions and 4 genes.
The model file names no subsystems; reactions are grouped by the subsystem or pathway that their identifiers have in BiGG, VMH, KEGG or MetaCyc, so a group may be only a fragment of its pathway.

- H2O + NAD + Geranial <-> NADH + 2 H+ + Geranic acid in the cytosol_0. rxn07875 (EC 1.2.1.-, 1.2.1.86), encoded by ENSB:XQVTTtiPTww6kKj or ENSB:U-KDKxdsEH_eWVe.
- H2O + NAD + (R)-(+)-Citronellal <-> NADH + 2 H+ + Citronellate in the cytosol_0. rxn07876 (EC 1.2.1.-), encoded by ENSB:U-KDKxdsEH_eWVe or ENSB:XQVTTtiPTww6kKj.
- H2O + NAD + (S)-(-)-Citronellal <-> NADH + 2 H+ + Citronellate in the cytosol_0. rxn07885 (EC 1.2.1.-), encoded by ENSB:U-KDKxdsEH_eWVe or ENSB:XQVTTtiPTww6kKj.
- NAD + 3-Hydroxy-5-methylhex-4-enoyl-CoA <-> NADH + H+ + 5-Methyl-3-oxo-4-hexenoyl-CoA in the cytosol_0. 3-hydroxy-5-methylhex-4-enoyl-CoA:NAD+ oxidoreductase (EC 1.1.1.35), encoded by ENSB:teMZCOLEpWIQ5A- or ENSB:QgceENKjafeNI6B.

Genes: ENSB:XQVTTtiPTww6kKj, ENSB:U-KDKxdsEH_eWVe, ENSB:teMZCOLEpWIQ5A-, ENSB:QgceENKjafeNI6B